Path2Models BMID000000141244: genome-scale metabolic model of Salmonella enterica subsp. enterica serovar Typhimurium str. 798
Generated automatically from KEGG and MetaCyc with the SuBliMinaL Toolbox for the Path2Models project (PMID 24180668). The file also holds 2089 placeholder transport steps without genes, one for each metabolite, which are not listed.

The model has 2232 reactions, 4116 metabolites and 1866 genes. Metabolites by compartment: intracellular 2042, extracellular 2041, biomass 33.
The model assigns no subsystems; reactions are grouped by the KEGG pathway of their KEGG reaction, so a group may be only a fragment of its pathway. Arrows are two-way because the pipeline did not curate directions.

Subsystems (reactions, genes):
- Reactions with no subsystem: 889, 586
- Purine metabolism: 105, 142
- Pyrimidine metabolism: 80, 84
- Arginine and proline metabolism: 55, 85
- Porphyrin and chlorophyll metabolism: 52, 62
- Amino sugar and nucleotide sugar metabolism: 51, 85
- Glycolysis / Gluconeogenesis: 47, 87
- Pyruvate metabolism: 44, 99
- Fatty acid biosynthesis: 43, 14
- Cysteine and methionine metabolism: 37, 46
- Glyoxylate and dicarboxylate metabolism: 35, 66
- Fructose and mannose metabolism: 34, 78
- Phenylalanine, tyrosine and tryptophan biosynthesis: 34, 45
- Methane metabolism: 33, 79
- Pentose phosphate pathway: 33, 69
- Fatty acid degradation: 33, 15
- Glycine, serine and threonine metabolism: 32, 60
- Starch and sucrose metabolism: 32, 42
- Alanine, aspartate and glutamate metabolism: 32, 59
- Carbon fixation pathways in prokaryotes: 31, 88
- Glycerophospholipid metabolism: 30, 46
- Galactose metabolism: 29, 41
- Ubiquinone and other terpenoid-quinone biosynthesis: 29, 33
- Nicotinate and nicotinamide metabolism: 29, 31
- Folate biosynthesis: 28, 28
- One carbon pool by folate: 27, 25
- Citrate cycle (TCA cycle): 26, 61
- Propanoate metabolism: 26, 43
- Pentose and glucuronate interconversions: 25, 45
- Fatty acid elongation: 25, 12
- Valine, leucine and isoleucine biosynthesis: 24, 35
- Aminoacyl-tRNA biosynthesis: 23, 53
- Lipopolysaccharide biosynthesis: 23, 31
- Glutathione metabolism: 22, 31
- Butanoate metabolism: 22, 42
- Pantothenate and CoA biosynthesis: 22, 45
- Tyrosine metabolism: 21, 23
- Nitrogen metabolism: 21, 35
- Carbon fixation in photosynthetic organisms: 20, 46
- Valine, leucine and isoleucine degradation: 19, 15
- Histidine metabolism: 19, 24
- Biotin metabolism: 19, 18
- Vitamin B6 metabolism: 18, 17
- Terpenoid backbone biosynthesis: 16, 23
- Lysine biosynthesis: 16, 27
- Ascorbate and aldarate metabolism: 15, 36
- Inositol phosphate metabolism: 14, 14
- Sulfur metabolism: 14, 25
- Peptidoglycan biosynthesis: 14, 23
- Selenocompound metabolism: 14, 23
- Thiamine metabolism: 14, 16
- Riboflavin metabolism: 13, 16
- Glycerolipid metabolism: 12, 21
- Phenylalanine metabolism: 11, 14
- Biosynthesis of unsaturated fatty acids: 10, 14
- Cyanoamino acid metabolism: 10, 16
- beta-Alanine metabolism: 10, 14
- Benzoate degradation: 9, 10
- Chlorocyclohexane and chlorobenzene degradation: 9, 2
- Streptomycin biosynthesis: 9, 15
- Tryptophan metabolism: 8, 9
- D-Glutamine and D-glutamate metabolism: 7, 20
- Lysine degradation: 6, 6
- alpha-Linolenic acid metabolism: 6, 6
- Lipoic acid metabolism: 6, 4
- Steroid degradation: 6, 0
- Taurine and hypotaurine metabolism: 5, 15
- C5-Branched dibasic acid metabolism: 5, 19
- Aminobenzoate degradation: 4, 5
- Geraniol degradation: 4, 3
- Xylene degradation: 4, 5
- Phosphonate and phosphinate metabolism: 4, 6
- Polyketide sugar unit biosynthesis: 4, 9
- Ether lipid metabolism: 4, 1
- Arachidonic acid metabolism: 4, 3
- Sphingolipid metabolism: 4, 3
- Naphthalene degradation: 4, 4
- Nitrotoluene degradation: 4, 8
- Phenylpropanoid biosynthesis: 4, 2
- Biosynthesis of siderophore group nonribosomal peptides: 3, 8
- Glucosinolate biosynthesis: 3, 4
- Chloroalkane and chloroalkene degradation: 3, 4
- Dioxin degradation: 3, 5
- Butirosin and neomycin biosynthesis: 3, 3
- Toluene degradation: 3, 2
- Novobiocin biosynthesis: 2, 4
- Isoquinoline alkaloid biosynthesis: 2, 2
- Tropane, piperidine and pyridine alkaloid biosynthesis: 2, 4
- Fluorobenzoate degradation: 2, 1
- D-Alanine metabolism: 2, 8
- Limonene and pinene degradation: 2, 2
- Caprolactam degradation: 2, 2
- Retinol metabolism: 2, 2
- Synthesis and degradation of ketone bodies: 1, 1
- Benzoxazinoid biosynthesis: 1, 3
- Biosynthesis of vancomycin group antibiotics: 1, 4
- Tetracycline biosynthesis: 1, 4
- Aflatoxin biosynthesis: 1, 4
- Biosynthesis of type II polyketide products: 1, 1
- Linoleic acid metabolism: 1, 1
- Zeatin biosynthesis: 1, 1
- Biosynthesis of ansamycins: 1, 4
- Ethylbenzene degradation: 1, 3
- Polycyclic aromatic hydrocarbon degradation: 1, 1

Biomass reaction BIOMASS_REACTION: glycine + L-tyrosine zwitterion + L-aspartate(1-) + L-lysinium(1+) + L-threonine zwitterion + L-isoleucine zwitterion + L-leucine zwitterion + L-valine zwitterion + L-argininium(1+) + L-asparagine zwitterion + glutamate(1-) + L-glutamine zwitterion + L-proline + L-histidine zwitterion + L-alanine zwitterion + L-serine + L-cysteine zwitterion + L-methionine zwitterion + L-phenylalanine + L-tryptophan zwitterion + AMP + GMP(3-) + CMP + UMP(2-) + dAMP + dGMP(2-) + dCMP(2-) + dTMP + glycogen + ATP => ADP + phosphate + biomass